Path2Models BMID000000142085: Aminobenzoate degradation
Organism: Salmonella enterica subsp. enterica serovar Heidelberg str. B182
4 reactions and 5 genes.
The model assigns no subsystems; reactions are grouped by the KEGG pathway of their KEGG reaction, so a group may be only a fragment of its pathway. Arrows are two-way because the pipeline did not curate directions.

1. (S)-3-Hydroxybutanoyl-CoA hydro-lyase, EC 4.2.1.-, 4.2.1.116, 4.2.1.17, 4.2.1.55
   H2O + crotonoyl-CoA(4-) <=> (S)-3-hydroxybutanoyl-CoA(4-)  (intracellular)
   Genes: SU5_02983 or SU5_091
   KEGG R03026

2. 4-Nitrophenyl phosphate phosphohydrolase, EC 3.1.3.1, 3.1.3.2, 3.1.3.41
   H2O + 4-nitrophenyl phosphate <=> H(+) + 4-nitrophenolate + phosphate  (intracellular)
   Genes: SU5_0324 or SU5_0394
   KEGG R03024

3. Benzoyl phosphate phosphohydrolase, EC 3.6.1.7
   H2O + Benzoyl phosphate <=> 2 H(+) + benzoate + phosphate  (intracellular)
   Genes: SU5_01718
   KEGG R01421

4. benzoate:CoA ligase (AMP-forming), EC 6.2.1.25
   diphosphate(3-) + AMP + benzoyl-CoA <=> CoA + benzoate + ATP  (intracellular)
   KEGG R01422